Benzoate degradation in Streptococcus thermophilus (strain ND03)
Subsystem of Path2Models BMID000000142282, a genome-scale metabolic model of Streptococcus thermophilus (strain ND03). It holds 2 reactions and 4 genes.
The model assigns no subsystems; reactions are grouped by the KEGG pathway of their KEGG reaction, so a group may be only a fragment of its pathway. Arrows are two-way because the pipeline did not curate directions.

- H(+) + NADH(2-) + acetyl-CoA(4-) <-> CoA + acetaldehyde + NAD(+) in the intracellular. acetaldehyde:NAD+ oxidoreductase (CoA-acetylating) (EC 1.2.1.10), encoded by STND_1821 or STND_1822 or STND_1824.
- (3E)-2-oxohex-3-enedioate <-> (3E)-2-oxohex-3-enedioate in the intracellular. R03966 (EC 5.3.2.-, 5.3.2.6), encoded by STND_1048.